One subsystem of Path2Models BMID000000142839, a genome-scale metabolic model of Bacillus amyloliquefaciens Y2: 1 reaction and 1 gene.
The model assigns no subsystems; reactions are grouped by the KEGG pathway of their KEGG reaction, so a group may be only a fragment of its pathway. Arrows are two-way because the pipeline did not curate directions.

reaction | equation | compartment | EC | gene rule | PMID
ATP:D-glucose 6-phosphotransferase | H(+) + beta-D-glucose 6-phosphate(2-) + ADP <=> ATP + D-glucopyranose | intracellular | 2.7.1.1, 2.7.1.2 | MUS_2781 | -

Subsystem: Butirosin and neomycin biosynthesis